Glyoxylate metabolism in Chlamydomonas reinhardtii
Subsystem of iCre1355_hetero (FarukEfe/McMasterU-iGEM-2025-Modelling), a genome-scale metabolic model of Chlamydomonas reinhardtii. It holds 21 reactions and 36 genes.

1. 2-hydroxy-3-oxopropionate reductase (HOXPRm), EC 1.1.1, 1.1.1.60
   (R)-Glycerate + NAD+ <-> 2-Hydroxy-3-oxopropanoate + H+ + NADH  (mitochondria)
   Genes: Cre11.g467617.t1.1

2. ATP citrate synthase (ATPCS)
   ATP + Citrate + CoA -> Acetyl-CoA + ADP + Oxaloacetate + Phosphate  (cytosol)
   Genes: Cre02.g088600.t1.2 and Cre05.g241850.t1.2

3. Arylformamidase (FKYNH), EC 3.5.1.9
   L-Formylkynurenine + H2O -> Formate + L-Kynurenine + H+  (cytosol)
   Genes: Cre02.g119050.t1.1 or Cre02.g119100.t1.2

4. Formate--tetrahydrofolate ligase (FTHFL)
   ATP + Formate + 5,6,7,8-Tetrahydrofolate -> 10-Formyltetrahydrofolate + ADP + Phosphate  (cytosol)
   Genes: Cre13.g566000.t1.2

5. Formyltetrahydrofolate deformylase (FTHDF)
   10-Formyltetrahydrofolate + H2O -> Formate + H+ + 5,6,7,8-Tetrahydrofolate  (cytosol)
   Genes: Cre10.g430450.t1.2

6. Formamidase, glyoxysomal (FORAMDx), EC 3.5.1.49
   Formamide + H2O -> Formate + Ammonium  (glyoxysome)
   Genes: Cre16.g691750.t1.2

7. Glycerate dehydrogenase (GLYCLTD)
   Glyoxylate + H+ + NADH -> Glycolate + NAD+  (cytosol)
   Genes: Cre06.g295450.t1.2 or Cre01.g019100.t1.2 or Cre06.g278148.t1.1

8. Glycerate dehydrogenase (GLYDH)
   H+ + Hydroxypyruvate + NADH -> (R)-Glycerate + NAD+  (cytosol)
   Genes: Cre06.g295450.t1.2 or Cre01.g019100.t1.2 or Cre06.g278148.t1.1

9. Glycerate kinase (GLYCK), EC 2.7.1.31
   ATP + (R)-Glycerate -> 3-Phospho-D-glycerate + ADP + H+  (cytosol)
   Genes: Cre12.g542300.t1.2

10. Isocitrate lyase (ICL), EC 4.1.3.1
   Isocitrate -> Glyoxylate + Succinate  (mitochondria)
   Genes: Cre03.g200250.t1.2 or Cre06.g282800.t1.2

11. malate synthase, mitochondrial (MALSm), EC 2.3.3.9
   Acetyl-CoA + Glyoxylate + H2O -> CoA + H+ + L-Malate  (mitochondria)
   Genes: Cre03.g144807.t1.1

12. Methenyltetrahydrofolate cyclohydrolase (MTHFCx), EC 1.5.1.15, 3.5.4.9
   10-Formyltetrahydrofolate + H+ -> H2O + 5,10-Methenyltetrahydrofolate  (glyoxysome)
   Genes: Cre03.g162650.t1.2 or Cre03.g182450.t1.2 or Cre17.g698450.t1.2

13. Phosphoglycolate phosphatase, glyoxysomal (PGLYCPx), EC 3.1.3.18
   2-Phosphoglycolate + H2O -> Glycolate + Phosphate  (glyoxysome)
   Genes: Cre03.g168700.t1.2

14. (S)-2-hydroxy-acid oxidase (HDAO10x)
   Glycolate + O2 -> Glyoxylate + Hydrogen peroxide  (glyoxysome)
   Genes: Cre03.g171300.t1.2

15. malate synthase, glyoxysomal (MALSx)
   Acetyl-CoA + Glyoxylate + H2O -> CoA + H+ + L-Malate  (glyoxysome)
   Genes: Cre03.g144807.t1.1

16. Ribulose-bisphosphate carboxylase (RBCh), EC 1.13.11, 4.1.1.39
   O2 + D-Ribulose 1,5-bisphosphate -> 2-Phosphoglycolate + 3-Phospho-D-glycerate + 2 H+  (chloroplast)
   Genes: rbcL [ChreCp049] and (Cre02.g120100.t1.2 or Cre02.g120150.t1.2)

17. acetyl-CoA synthetase (ACS), EC 6.2.1.1
   Acetate + ATP + CoA -> Acetyl-CoA + AMP + Diphosphate  (cytosol)
   Genes: Cre01.g071662.t1.1

18. malate synthase, chloroplast (MALSh), EC 2.3.3.9
   Acetyl-CoA + Glyoxylate + H2O -> CoA + H+ + L-Malate  (chloroplast)
   Genes: Cre03.g144807.t1.1

19. (FeFe)-hydrogenase, chloroplast (HYDAh), EC 1.12.7.2, 1.12.99.-
   2 Reduced ferredoxin <-> 2 Oxidized ferredoxin + H2 + 2 H+  (chloroplast)
   Genes: (Cre03.g199800.t1.1 or Cre09.g396600.t1.1) and (Cre16.g658400.t1.2 or Cre17.g700950.t1.2 or Cre03.g183850.t1.2 or Cre06.g306350.t1.2 or Cre07.g334800.t1.2 or Cre07.g334800.t2.1)

20. (FeFe)-hydrogenase, cytoplasm (HYDA), EC 1.12.7.2, 1.12.99.-
   2 Reduced ferredoxin <-> 2 Oxidized ferredoxin + H2 + 2 H+  (cytosol)
   Genes: (Cre03.g199800.t1.1 or Cre09.g396600.t1.1) and (Cre01.g006100.t1.2 or Cre12.g487900.t1.2 or Cre06.g291650.t1.2)

21. (FeFe)-hydrogenase, mitochondria (HYDAm), EC 1.12.7.2, 1.12.99.-
   2 Reduced ferredoxin <-> 2 Oxidized ferredoxin + H2 + 2 H+  (mitochondria)
   Genes: (Cre03.g199800.t1.1 or Cre09.g396600.t1.1) and Cre12.g559950.t1.2

Genes: Cre11.g467617.t1.1, Cre02.g088600.t1.2, Cre05.g241850.t1.2, Cre02.g119050.t1.1, Cre02.g119100.t1.2, Cre16.g691750.t1.2, Cre10.g430450.t1.2, Cre13.g566000.t1.2, Cre12.g542300.t1.2, Cre06.g295450.t1.2, Cre01.g019100.t1.2, Cre06.g278148.t1.1, Cre03.g171300.t1.2, Cre03.g200250.t1.2, Cre06.g282800.t1.2, Cre03.g162650.t1.2, Cre03.g182450.t1.2, Cre17.g698450.t1.2, Cre03.g168700.t1.2, rbcL, Cre02.g120100.t1.2, Cre02.g120150.t1.2, Cre01.g071662.t1.1, Cre03.g144807.t1.1, Cre03.g199800.t1.1, Cre09.g396600.t1.1, Cre16.g658400.t1.2, Cre17.g700950.t1.2, Cre03.g183850.t1.2, Cre06.g306350.t1.2, Cre07.g334800.t1.2, Cre07.g334800.t2.1, Cre01.g006100.t1.2, Cre12.g487900.t1.2, Cre06.g291650.t1.2, Cre12.g559950.t1.2